Purine synthesis in Staphylococcus epidermidis M23864W2grey
Subsystem of AGORA2 Staphylococcus epidermidis M23864W2grey, a genome-scale metabolic model of Staphylococcus epidermidis M23864W2grey, version 2.01. It holds 11 reactions and 13 genes.

1. adenylsuccinate lyase, EC 4.3.2.2
   N6-(1,2-Dicarboxyethyl)-AMP <-> AMP + Fumarate  (cytosol)
   Genes: (WP_002440416.1 or HMPREF0794_RS00955) or (WP_002440416.1 or HMPREF0794_RS00955)

2. adenylosuccinate lyase, EC 4.3.2.2
   (S)-2-[5-Amino-1-(5-phospho-D-ribosyl)imidazole-4-carboxamido]succinate <-> 5-Amino-1-(5-Phospho-D-ribosyl)imidazole-4-carboxamide + Fumarate  (cytosol)
   Genes: (HMPREF0794_RS00955 or WP_002440416.1) or (WP_002440416.1 or HMPREF0794_RS00955)

3. Phosphoribosylaminoimidazolecarboxamide Formyltransferase, EC 2.1.2.3
   10-Formyltetrahydrofolate + 5-Amino-1-(5-Phospho-D-ribosyl)imidazole-4-carboxamide <-> 5-Formamido-1-(5-phospho-D-ribosyl)imidazole-4-carboxamide + 5,6,7,8-Tetrahydrofolate  (cytosol)
   Genes: 525375.3.538_12.peg

4. IMP Cyclohydrolase, EC 2.1.2.3, 3.5.4.10
   Water + IMP <-> 5-Formamido-1-(5-phospho-D-ribosyl)imidazole-4-carboxamide  (cytosol)
   Genes: 525375.3.538_12.peg

5. Glutamine Phosphoribosyldiphosphate Amidotransferase, EC 2.4.2.14
   L-glutamine + Water + 5-Phospho-alpha-D-ribose 1-diphosphate -> L-glutamate + Diphosphate + 5-Phospho-beta-D-ribosylamine  (cytosol)
   Genes: 525375.3.541.peg

6. phosphoribosylglycinamide synthetase, EC 6.3.4.13
   ATP + Glycine + 5-Phospho-beta-D-ribosylamine -> ADP + N1-(5-Phospho-D-ribosyl)glycinamide + proton + hydrogenphosphate  (cytosol)
   Genes: 525375.3.537.peg

7. phosphoribosylglycinamide formyltransferase, irreversible, EC 2.1.2.2
   10-Formyltetrahydrofolate + N1-(5-Phospho-D-ribosyl)glycinamide -> N2-Formyl-N1-(5-phospho-D-ribosyl)glycinamide + proton + 5,6,7,8-Tetrahydrofolate  (cytosol)
   Genes: 525375.3.539_3.peg

8. Phosphoribosylformylglycinamidine Synthase, EC 6.3.5.3
   ATP + N2-Formyl-N1-(5-phospho-D-ribosyl)glycinamide + L-glutamine + Water -> ADP + 2-(Formamido)-N1-(5-phospho-D-ribosyl)acetamidine + L-glutamate + proton + hydrogenphosphate  (cytosol)
   Genes: 525375.3.542_5.peg or 525375.3.543_6.peg or 525375.3.544_7.peg

9. phosphoribosylaminoimidazole synthase, EC 6.3.3.1
   ATP + 2-(Formamido)-N1-(5-phospho-D-ribosyl)acetamidine -> ADP + 5-amino-1-(5-phospho-D-ribosyl)imidazole + 2 proton + hydrogenphosphate  (cytosol)
   Genes: 525375.3.540_8.peg

10. Phosphoribosylaminoimidazole carboxylase, EC 4.1.1.21
   5-amino-1-(5-phospho-D-ribosyl)imidazole + ATP + Bicarbonate -> 5-amino-1-(5-phospho-D-ribosyl)imidazole-4-carboxylate + ADP + proton + hydrogenphosphate  (cytosol)
   Genes: 525375.3.546_9.peg or 525375.3.547_22.peg

11. phosphoribosylaminoimidazolesuccinocarboxamide synthase, EC 6.3.2.6
   5-amino-1-(5-phospho-D-ribosyl)imidazole-4-carboxylate + L-aspartate + ATP -> (S)-2-[5-Amino-1-(5-phospho-D-ribosyl)imidazole-4-carboxamido]succinate + ADP + proton + hydrogenphosphate  (cytosol)
   Genes: 525375.3.545_10.peg

Genes: WP_002440416.1, HMPREF0794_RS00955, 525375.3.538_12.peg, 525375.3.546_9.peg, 525375.3.547_22.peg, 525375.3.539_3.peg, 525375.3.541.peg, 525375.3.537.peg, 525375.3.540_8.peg, 525375.3.545_10.peg, 525375.3.542_5.peg, 525375.3.543_6.peg, 525375.3.544_7.peg